2576376.3 (emmamglass/PATHGENN): Transport
Organism: Streptococcus sp. 1643
36 reactions.
The model file names no subsystems; reactions are grouped by the subsystem or pathway that their identifiers have in BiGG, VMH, KEGG or MetaCyc, so a group may be only a fragment of its pathway.

1. Trans-Rxnavi-26433.Ce.Brachyexp.2-Deoxyribose_2-Deoxyribose (rxn29369_c)
   Thyminose [extracellular] -> Thyminose [cytosol]

2. cobalt (Co+2) transport via diffusion (extracellular to periplasm) (rxn08241_c)
   Co2+ [extracellular] -> Co2+ [cytosol]

3. tryptophan uptake (rxn05222_c)
   L-Tryptophan [extracellular] -> L-Tryptophan [cytosol]

4. L-cysteine transport via diffusion (extracellular to periplasm) (rxn08284_c)
   L-Cysteine [extracellular] -> L-Cysteine [cytosol]

5. Nicotinamide Transport (rxn10867_c)
   Nicotinamide [extracellular] -> Nicotinamide [cytosol]

6. Folate Transport (Plasma Membrane) (rxn29888_c)
   Folate [extracellular] -> Folate [cytosol]

7. L-arginine transport via diffusion (extracellular to periplasm) (rxn08155_c)
   L-Arginine [extracellular] -> L-Arginine [cytosol]

8. TRANS-RXN0-240.cp (rxn29122_c)
   BIOT [extracellular] -> BIOT [cytosol]

9. L-methionine transport via diffusion (extracellular to periplasm) (rxn08920_c)
   L-Methionine [extracellular] -> L-Methionine [cytosol]

10. Potassium uptake (rxn05206_c), EC 1.A.1.-.-
   K+ [extracellular] -> K+ [cytosol]

11. Vitamin B6 Transport (Plasma Membrane) (rxn13097_c)
   Pyridoxol [extracellular] -> Pyridoxol [cytosol]

12. L-leucine transport via diffusion (extracellular to periplasm) (rxn08786_c)
   L-Leucine [extracellular] -> L-Leucine [cytosol]

13. phosphate transport via diffusion (extracellular to periplasm) (rxn09121_c)
   Phosphate [extracellular] -> Phosphate [cytosol]

14. - (rxn32502_c)
   L-Glutamate [extracellular] + L-Proline [extracellular] -> L-Glutamate [cytosol] + L-Proline [cytosol]

15. magnesium transport in/out via permease (no H+) (rxn05616_c), EC 1.A.35.-.-
   Mg [extracellular] -> Mg [cytosol]

16. Trans-Rxnbwi-115362.Ce.Maizeexp.Val_Val (rxn05245_c)
   L-Valine [extracellular] -> L-Valine [cytosol]

17. L-lysine transport via diffusion (extracellular to periplasm) (rxn08856_c)
   L-Lysine [extracellular] -> L-Lysine [cytosol]

18. chloride (Cl-1) transport via diffusion (extracellular to periplasm) (rxn08234_c)
   Cl- [extracellular] -> Cl- [cytosol]

19. cytosine transport via diffusion (extracellular to periplasm) (rxn08267_c)
   Cytosine [extracellular] -> Cytosine [cytosol]

20. manganese transport in via permease (no H+) (rxn08947_c)
   Mn2+ [extracellular] -> Mn2+ [cytosol]

21. calcium (Ca+2) transport via diffusion (extracellular to periplasm) (rxn08186_c)
   Ca2+ [extracellular] -> Ca2+ [cytosol]

22. Riboflavin permease (rxn05224_c)
   Riboflavin [extracellular] -> Riboflavin [cytosol]

23. L-tyrosine transport via diffusion (extracellular to periplasm) (rxn09339_c)
   L-Tyrosine [extracellular] -> L-Tyrosine [cytosol]

24. Phosphate Transport In/Out Via Three Na+ Symporter (rxn05313_c), EC 2.A.58.-.-
   Phosphate [extracellular] + 3 Na+ [extracellular] -> Phosphate [cytosol] + 3 Na+ [cytosol]

25. Hypoxanthine transport (periplasm) (rxn08738_c)
   HYXN [extracellular] -> HYXN [cytosol]

26. L-isoleucine transport via diffusion (extracellular to periplasm) (rxn08747_c)
   L-Isoleucine [extracellular] -> L-Isoleucine [cytosol]

27. L-histidine transport via diffusion (extracellular to periplasm) (rxn08721_c)
   L-Histidine [extracellular] -> L-Histidine [cytosol]

28. Pantothenate transport via diffusion (extracellular to periplasm) (rxn09166_c)
   PAN [extracellular] -> PAN [cytosol]

29. L-glutamine transport via diffusion (extracellular to periplasm) (rxn08625_c)
   L-Glutamine [extracellular] -> L-Glutamine [cytosol]

30. Trans-Rxnbwi-115362.Ce.Maizeexp.Asn_Asn (rxn05220_c)
   L-Asparagine [extracellular] -> L-Asparagine [cytosol]

31. aspartate-glutamate peroxisomal shuttle (rxn09865_c)
   L-Glutamate [extracellular] + L-Aspartate [extracellular] -> L-Glutamate [cytosol] + L-Aspartate [cytosol]

32. L-serine transport via diffusion (extracellular to periplasm) (rxn09248_c)
   L-Serine [extracellular] -> L-Serine [cytosol]

33. L-phenylalanine transport via diffusion (extracellular to periplasm) (rxn09118_c)
   L-Phenylalanine [extracellular] -> L-Phenylalanine [cytosol]

34. Trans-Rxnbwi-115362.Ce.Maizeexp.Gly_Gly (rxn05218_c)
   Glycine [extracellular] -> Glycine [cytosol]

35. L-threonine transport via diffusion (extracellular to periplasm) (rxn09307_c)
   L-Threonine [extracellular] -> L-Threonine [cytosol]

36. glucose transport via diffusion (extracellular to periplasm) (rxn08617_c)
   D-Glucose [extracellular] -> D-Glucose [cytosol]